Omega-6 fatty acid metabolism in Homo sapiens
Subsystem of blankName (saracardoso/Metabolic_Models), a genome-scale metabolic model of Homo sapiens. It holds 39 reactions and 38 genes.

1. MAR02368, EC 1.14.19.3
   H+ + linoleoyl-CoA + NADPH + O2 => gamma-linolenoyl-CoA + 2 H2O + NADP+  (cytosol)
   Genes: FADS2 or FADS1 or FADS3

2. MAR02371, EC 2.3.1.199
   gamma-linolenoyl-CoA + H+ + malonyl-CoA => 3-oxo-dihomo-gamma-linolenoyl-CoA + CO2 + CoA  (cytosol)
   Genes: ELOVL5 or ELOVL1 or ELOVL4 or ELOVL3 or ELOVL7 or ELOVL6 or ELOVL2
   Evidence: PMID 10970790, 10970790

3. MAR02374
   3-oxo-dihomo-gamma-linolenoyl-CoA + H+ + NADPH => 3(S)-hydroxy-dihomo-gamma-linolenoyl-CoA + NADP+  (cytosol)

4. MAR02376
   3(S)-hydroxy-dihomo-gamma-linolenoyl-CoA => H2O + trans-2-cis,cis,cis-8,11,14-eicosatetraenoyl-CoA  (cytosol)

5. MAR02378, EC 1.3.1.93
   H+ + NADPH + trans-2-cis,cis,cis-8,11,14-eicosatetraenoyl-CoA => dihomo-gamma-linolenoyl-CoA + NADP+  (cytosol)
   Genes: TECR or TECRL
   Evidence: PMID 10970790, 10970790

6. MAR02380, EC 1.14.19.-
   dihomo-gamma-linolenoyl-CoA + H+ + NADPH + O2 => arachidonyl-CoA + 2 H2O + NADP+  (cytosol)
   Genes: FADS2 or FADS1 or FADS3 Closed in the default model.

7. MAR02383, EC 2.3.1.199
   arachidonyl-CoA + H+ + malonyl-CoA => 3-oxo-docosa-7,10,13,16-all-cis-tetraenoyl-CoA + CO2 + CoA  (cytosol)
   Genes: ELOVL5 or ELOVL1 or ELOVL4 or ELOVL3 or ELOVL7 or ELOVL6 or ELOVL2
   Evidence: PMID 10970790, 10970790 Closed in the default model.

8. MAR02387, EC 1.1.1.330
   3-oxo-docosa-7,10,13,16-all-cis-tetraenoyl-CoA + H+ + NADPH => 3(S)-hydroxy-docosa-7,10,13,16-all-cis-tetraenoyl-CoA + NADP+  (cytosol)
   Genes: HSD17B12
   Evidence: PMID 10970790, 10970790 Closed in the default model.

9. MAR02389, EC 4.2.1.134
   3(S)-hydroxy-docosa-7,10,13,16-all-cis-tetraenoyl-CoA => (2E,7Z,10Z,13Z,16Z)-docosapentaenoyl-CoA + H2O  (cytosol)
   Genes: HACD3 or HIGD2A or HACD1 or HACD4 or HACD2
   Evidence: PMID 10970790, 10970790 Closed in the default model.

10. MAR02391
   (2E,7Z,10Z,13Z,16Z)-docosapentaenoyl-CoA + H+ + NADPH => (7Z,10Z,13Z,16Z)-docosatetraenoyl-CoA + NADP+  (cytosol) Closed in the default model.

11. MAR02393
   (7Z,10Z,13Z,16Z)-docosatetraenoyl-CoA + H+ + NADPH + O2 => (4Z,7Z,10Z,13Z,16Z)-docosapentaenoyl-CoA + 2 H2O + NADP+  (cytosol) Closed in the default model.

12. MAR02395, EC 2.3.1.199
   (7Z,10Z,13Z,16Z)-docosatetraenoyl-CoA + H+ + malonyl-CoA => 3-oxo-tetracosa-9,12,15,18-all-cis-tetraenoyl-CoA + CO2 + CoA  (cytosol)
   Genes: ELOVL5 or ELOVL1 or ELOVL4 or ELOVL3 or ELOVL7 or ELOVL6 or ELOVL2

13. MAR02397, EC 1.1.1.330
   3-oxo-tetracosa-9,12,15,18-all-cis-tetraenoyl-CoA + H+ + NADPH => 3(S)-hydroxy-tetracosa-12,15,18,21-all-cis-tetraenoyl-CoA + NADP+  (cytosol)
   Genes: HSD17B12
   Evidence: PMID 10970790, 10970790

14. MAR02399, EC 4.2.1.134
   3(S)-hydroxy-tetracosa-12,15,18,21-all-cis-tetraenoyl-CoA => 2-trans-9,12,15,18-all-cis-tetracosapentaenoyl-CoA + H2O  (cytosol)
   Genes: HACD3 or HIGD2A or HACD1 or HACD4 or HACD2
   Evidence: PMID 10970790, 10970790

15. MAR02401, EC 1.3.1.93
   2-trans-9,12,15,18-all-cis-tetracosapentaenoyl-CoA + H+ + NADPH => (9Z,12Z,15Z,18Z)-tetracosatetraenoyl-CoA + NADP+  (cytosol)
   Genes: TECR or TECRL
   Evidence: PMID 10970790, 10970790

16. MAR02403
   (9Z,12Z,15Z,18Z)-tetracosatetraenoyl-CoA + H+ + NADPH + O2 => (6Z,9Z,12Z,15Z,18Z)-tetracosapentaenoyl-CoA + 2 H2O + NADP+  (cytosol) Closed in the default model.

17. MAR02415, EC 2.3.1.199
   dihomo-gamma-linolenoyl-CoA + H+ + malonyl-CoA => 3-oxo-docosa-cis,cis,cis-10,13,16-trienoyl-CoA + CO2 + CoA  (cytosol)
   Genes: ELOVL5 or ELOVL1 or ELOVL4 or ELOVL3 or ELOVL7 or ELOVL6 or ELOVL2
   Evidence: PMID 10970790, 10970790

18. MAR02417, EC 1.1.1.330
   3-oxo-docosa-cis,cis,cis-10,13,16-trienoyl-CoA + H+ + NADPH => 3(S)-hydroxy-10,13,16-all-cis-docosatrienoyl-CoA + NADP+  (cytosol)
   Genes: HSD17B12
   Evidence: PMID 10970790, 10970790

19. MAR02419, EC 4.2.1.134
   3(S)-hydroxy-10,13,16-all-cis-docosatrienoyl-CoA => H2O + trans,cis,cis,cis-2,10,13,16-docosatetraenoyl-CoA  (cytosol)
   Genes: HACD3 or HIGD2A or HACD1 or HACD4 or HACD2
   Evidence: PMID 10970790, 10970790

20. MAR02421, EC 1.3.1.93
   H+ + NADPH + trans,cis,cis,cis-2,10,13,16-docosatetraenoyl-CoA => 10,13,16-docosatrienoyl-CoA + NADP+  (cytosol)
   Genes: TECR or TECRL
   Evidence: PMID 10970790, 10970790

21. MAR02408, EC 1.3.3.6
   (6Z,9Z,12Z,15Z,18Z)-tetracosapentaenoyl-CoA + O2 => H2O2 + trans-2-all-cis-6,9,12,15,18-tetracosahexaenoyl-CoA  (peroxisome)
   Genes: ACOX3 or ACOX1
   Evidence: PMID 11734209, 11734209

22. MAR02409, EC 4.2.1.17
   H2O + trans-2-all-cis-6,9,12,15,18-tetracosahexaenoyl-CoA => 3(S)-hydroxy-tetracosa-6,9,12,15,18-all-cis-pentaenoyl-CoA  (peroxisome)
   Genes: HADHA and EHHADH and ECI1 and ECI2
   Evidence: PMID 11734209, 11734209

23. MAR02410, EC 1.1.1.35, 1.1.1.211
   3(S)-hydroxy-tetracosa-6,9,12,15,18-all-cis-pentaenoyl-CoA + NAD+ => 3-oxo-all-cis-6,9,12,15,18-tetracosapentaenoyl-CoA + H+ + NADH  (peroxisome)
   Genes: ACAA1 and EHHADH and HSD17B4
   Evidence: PMID 11734209, 11734209

24. MAR02411, EC 2.3.1.16
   3-oxo-all-cis-6,9,12,15,18-tetracosapentaenoyl-CoA + CoA => (4Z,7Z,10Z,13Z,16Z)-docosapentaenoyl-CoA + acetyl-CoA  (peroxisome)
   Genes: ACAA1 and MYO5B
   Evidence: PMID 11734209, 11734209

25. MAR02423, EC 2.3.1.199
   H+ + linoleoyl-CoA + malonyl-CoA => 3-oxoeicosa-cis,cis-11,14-dienoyl-CoA + CO2 + CoA  (cytosol)
   Genes: ELOVL5 or ELOVL1 or ELOVL4 or ELOVL3 or ELOVL7 or ELOVL6 or ELOVL2
   Evidence: PMID 10970790, 10970790

26. MAR02426, EC 1.1.1.330
   3-oxoeicosa-cis,cis-11,14-dienoyl-CoA + H+ + NADPH => (3S)-hydroxy-eicosa-cis,cis-11,14-dienoyl-CoA + NADP+  (cytosol)
   Genes: HSD17B12
   Evidence: PMID 10970790, 10970790

27. MAR02428, EC 4.2.1.134
   (3S)-hydroxy-eicosa-cis,cis-11,14-dienoyl-CoA => H2O + trans,cis,cis-2,11,14-eicosatrienoyl-CoA  (cytosol)
   Genes: HACD3 or HIGD2A or HACD1 or HACD4 or HACD2
   Evidence: PMID 10970790, 10970790

28. MAR02430, EC 1.3.1.93
   H+ + NADPH + trans,cis,cis-2,11,14-eicosatrienoyl-CoA => (11Z,14Z)-eicosadienoyl-CoA + NADP+  (cytosol)
   Genes: TECR or TECRL
   Evidence: PMID 10970790, 10970790

29. MAR02433, EC 2.3.1.199
   (11Z,14Z)-eicosadienoyl-CoA + H+ + malonyl-CoA => 3-oxodocasa-cis,cis-13,16-dienoyl-CoA + CO2 + CoA  (cytosol)
   Genes: ELOVL5 or ELOVL1 or ELOVL4 or ELOVL3 or ELOVL7 or ELOVL6 or ELOVL2
   Evidence: PMID 10970790, 10970790

30. MAR02434, EC 1.1.1.330
   3-oxodocasa-cis,cis-13,16-dienoyl-CoA + H+ + NADPH => (3S)-hydroxy-docasa-cis,cis-13,16-dienoyl-CoA + NADP+  (cytosol)
   Genes: HSD17B12
   Evidence: PMID 10970790, 10970790

31. MAR02435, EC 4.2.1.134
   (3S)-hydroxy-docasa-cis,cis-13,16-dienoyl-CoA => H2O + trans,cis,cis-2,13,16-docasatrienoyl-CoA  (cytosol)
   Genes: HACD3 or HIGD2A or HACD1 or HACD4 or HACD2
   Evidence: PMID 10970790, 10970790

32. MAR02436, EC 1.3.1.93
   H+ + NADPH + trans,cis,cis-2,13,16-docasatrienoyl-CoA => (13Z,16Z)-docosadienoyl-CoA + NADP+  (cytosol)
   Genes: TECR or TECRL
   Evidence: PMID 10970790, 10970790

33. MAR03452, EC 1.3.8.7, 1.3.8.8, 1.3.8.9, 1.3.99.-
   FAD + gamma-linolenoyl-CoA => (2E,6Z,9Z,12Z)-octadecatetraenoyl-CoA + FADH2  (mitochondria)
   Genes: ACADVL or ACADL or ACADM or ACAD9
   Evidence: PMID 10407780, 7775433

34. MAR03453, EC 4.2.1.17
   (2E,6Z,9Z,12Z)-octadecatetraenoyl-CoA + H2O => 3(S)-hydroxy-(6Z,9Z,12Z)-octadecatrienoyl-CoA  (mitochondria)
   Genes: HADHA and EHHADH and ECHS1
   Evidence: PMID 10407780, 7775433

35. MAR03454, EC 1.1.1.35, 1.1.1.211
   3(S)-hydroxy-(6Z,9Z,12Z)-octadecatrienoyl-CoA + NAD+ <=> 3-oxo-(6Z,9Z,12Z)-octadecatrienoyl-CoA + H+ + NADH  (mitochondria)
   Genes: HSD17B10 and HADHA and HADH
   Evidence: PMID 10407780, 7775433

36. MAR03455, EC 2.3.1.16, 1.1.1.211
   (4Z,7Z,10Z)-hexadecatrienoyl-CoA + acetyl-CoA <=> 3-oxo-(6Z,9Z,12Z)-octadecatrienoyl-CoA + CoA  (mitochondria)
   Genes: HADHA and HADHB and ACAA2
   Evidence: PMID 10407780, 7775433

37. MAR03456, EC 1.3.8.7, 1.3.8.8, 1.3.8.9, 1.3.99.-
   (4Z,7Z,10Z)-hexadecatrienoyl-CoA + O2 => (2E,4Z,7Z,10Z)-hexadecatetraenoyl-CoA + H2O2  (mitochondria)
   Genes: ACADVL or ACADL or ACADM or ACAD9
   Evidence: PMID 10407780, 7775433

38. MAR03457, EC 1.3.1.34
   (2E,4Z,7Z,10Z)-hexadecatetraenoyl-CoA + H+ + NADPH <=> (3Z,7Z,10Z)-hexadecatrienoyl-CoA + NADP+  (mitochondria)
   Genes: DECR1 or DECR2
   Evidence: PMID 10407780, 7775433

39. MAR03458, EC 5.3.3.8
   (3Z,7Z,10Z)-hexadecatrienoyl-CoA => trans,cis,cis-2,7,10-hexadecatrienoyl-CoA  (mitochondria)
   Genes: ECI1 or ECI2
   Evidence: PMID 10407780, 7775433

Genes: FADS2, FADS1, FADS3, ELOVL5, ELOVL1, ELOVL4, ELOVL3, ELOVL7, ELOVL6, ELOVL2, TECR, TECRL, HSD17B12, HACD3, HIGD2A, HACD1, HACD4, HACD2, ACOX3, ACOX1, HADHA, EHHADH, ECI1, ECI2, ACAA1, HSD17B4, MYO5B, ACADVL, ACADL, ACADM, ACAD9, ECHS1, HSD17B10, HADH, HADHB, ACAA2, DECR1, DECR2